# Cardiolipin Biosynthesis CL(i-12:0/14:0/i-15:0/i-17:0) (SMP0676012)

Organism: Rattus norvegicus
Category: Metabolite Pathway / Metabolic
Propagated by homology from SMP0231163

## Summary
Cardiolipin (CL) is an important component of the inner mitochondrial membrane where it constitutes about 20% of the total lipid composition. It is essential for the optimal function of numerous enzymes that are involved in mitochondrial energy metabolism (Wikipedia). Cardiolipin biosynthesis occurs mainly in the mitochondria, but there also exists an alternative synthesis route for CDP-diacylglycerol that takes place in the endoplasmic reticulum. This second route may supplement this pathway. All membrane-localized enzymes are coloured dark green in the image. First, dihydroxyacetone phosphate (or glycerone phosphate) from glycolysis is used by the cytosolic enzyme glycerol-3-phosphate dehydrogenase [NAD(+)] to synthesize sn-glycerol 3-phosphate. Second, the mitochondrial outer membrane enzyme glycerol-3-phosphate acyltransferase esterifies an acyl-group to the sn-1 position of sn-glycerol 3-phosphate to form 1-acyl-sn-glycerol 3-phosphate (lysophosphatidic acid or LPA). Third, the enzyme 1-acyl-sn-glycerol-3-phosphate acyltransferase converts LPA into phosphatidic acid (PA or 1,2-diacyl-sn-glycerol 3-phosphate) by esterifying an acyl-group to the sn-2 position of the glycerol backbone. PA is then transferred to the inner mitochondrial membrane to continue cardiolipin synthesis. Fourth, magnesium-dependent phosphatidate cytidylyltransferase catalyzes the conversion of PA into CDP-diacylglycerol. Fifth, CDP-diacylglycerol--glycerol-3-phosphate 3-phosphatidyltransferase synthesizes phosphatidylglycerophosphate (PGP). Sixth, phosphatidylglycerophosphatase and protein-tyrosine phosphatase dephosphorylates PGP to form phosphatidylglycerol (PG). Last, cardiolipin synthase catalyzes the synthesis of cardiolipin by transferring a phosphatidyl group from a second CDP-diacylglycerol to PG. It requires a divalent metal cation cofactor.

## References
PMID 15057822, PMID 22673903, PMID 15489334, PMID 15632090